Amino sugar and nucleotide sugar metabolism in an organism or community that the file does not name
Subsystem of Mageeibacillus_0 (cgj-tang/MAMBO_MCMC_run), a genome-scale metabolic model of an organism or community that the file does not name. It holds 12 reactions and 11 genes.
The model file names no subsystems; reactions are grouped by the subsystem or pathway that their identifiers have in BiGG, VMH, KEGG or MetaCyc, so a group may be only a fragment of its pathway.

1. Acetyl-CoA:D-glucosamine-1-phosphate N-acetyltransferase, EC 2.3.1.157
   Acetyl-CoA + D-Glucosamine1-phosphate => CoA + H+ + N-Acetyl-D-glucosamine1-phosphate  (cytosol_0)
   Genes: ((kb|g.3028.peg.869) or (kb|g.3028.peg.335)) and (kb|g.3028.peg.869)

2. UTP:N-acetyl-alpha-D-glucosamine-1-phosphate uridylyltransferase, EC 2.7.7.23
   UTP + N-Acetyl-D-glucosamine1-phosphate <=> PPi + UDP-N-acetylglucosamine  (cytosol_0)
   Genes: ((kb|g.3028.peg.869) or (kb|g.3028.peg.335)) and (kb|g.3028.peg.869)

3. Phosphoenolpyruvate:UDP-N-acetyl-D-glucosamine, EC 2.5.1.7
   UDP-N-acetylglucosamine + Phosphoenolpyruvate <=> Phosphate + H+ + UDP-N-acetylglucosamine enolpyruvate  (cytosol_0)
   Genes: kb|g.3028.peg.985

4. UDP-N-acetylmuramate:NADP+ oxidoreductase, EC 1.1.1.158, 1.3.1.98
   NADP + UDP-MurNAc <=> NADPH + H+ + UDP-N-acetylglucosamine enolpyruvate  (cytosol_0)
   Genes: kb|g.3028.peg.179

5. UDP-N-acetyl-D-glucosamine 4-epimerase, EC 5.1.3.2, 5.1.3.7
   UDP-N-acetylglucosamine <=> UDP-N-acetyl-D-galactosamine  (cytosol_0)
   Genes: kb|g.3028.peg.556

6. UDP-N-acetyl-D-glucosamine 2-epimerase, EC 3.2.1.183, 5.1.3.14
   H2O + UDP-N-acetylglucosamine => UDP + N-Acetyl-D-mannosamine  (cytosol_0)
   Genes: kb|g.3028.peg.1

7. N-Acetylneuraminate pyruvate-lyase, EC 2.7.1.59, 4.1.3.3, 4.2.1.66
   Neu5Ac <=> Pyruvate + N-Acetyl-D-mannosamine  (cytosol_0)
   Genes: kb|g.3028.peg.1463

8. N-Acyl-D-glucosamine 2-epimerase, EC 2.7.1.59, 5.1.3.8
   N-Acetyl-D-glucosamine <=> N-Acetyl-D-mannosamine  (cytosol_0)
   Genes: kb|g.3028.peg.1480

9. UDP-N-acetyl-D-glucosamine 2-epimerase, EC 5.1.3.14
   UDP-N-acetylglucosamine <=> UDP-N-acetyl-D-mannosamine  (cytosol_0)
   Genes: kb|g.3028.peg.1

10. D-Glucosamine 1-phosphate 1,6-phosphomutase, EC 5.4.2.10
   D-Glucosamine1-phosphate <=> D-Glucosamine phosphate  (cytosol_0)
   Genes: kb|g.3028.peg.574

11. D-Glucosamine-6-phosphate ketol-isomerase(deaminating), EC 3.5.99.6
   H2O + D-Glucosamine phosphate <=> NH3 + D-fructose-6-phosphate  (cytosol_0)
   Genes: kb|g.3028.peg.1189

12. N-Acetyl-D-glucosamine-6-phosphate amidohydrolase, EC 3.5.1.25
   H2O + N-Acetyl-D-glucosamine 6-phosphate <=> Acetate + D-Glucosamine phosphate  (cytosol_0)
   Genes: kb|g.3028.peg.1519